Pathway: Fatty acid metabolism - Streptococcus suis T15
KEGG pathway ssui01212
Organism: Streptococcus suis T15 (Prokaryotes > Bacteria > Bacilli > Streptococcus)
Genes are placed on KEGG's reference pathway by orthology. The organism may not use every step.
Class: Pathway map

## Fatty acid biosynthesis, elongation (module M00083, complete in this genome)
Step 1: Acetyl-[acyl-carrier protein] + Malonyl-[acyl-carrier protein] => Acetoacetyl-[acp]. Acetyl-[acyl-carrier protein] + Malonyl-[acyl-carrier protein] <=> Acetoacetyl-[acp] + CO2 + Acyl-carrier protein (R04355, EC 2.3.1.179). Catalysed by 3-oxoacyl-[acyl-carrier-protein] synthase II: fabF (T15_1860).
Step 2: Acetoacetyl-[acp] => (3R)-3-Hydroxybutanoyl-[acyl-carrier protein]. (3R)-3-Hydroxybutanoyl-[acyl-carrier protein] + NADP+ <=> Acetoacetyl-[acp] + NADPH + H+ (R04533, EC 1.1.1.100). Catalysed by 3-oxoacyl-[acyl-carrier protein] reductase: fabG (T15_1582), T15_1861.
Step 3: (3R)-3-Hydroxybutanoyl-[acyl-carrier protein] => But-2-enoyl-[acyl-carrier protein]. (3R)-3-Hydroxybutanoyl-[acyl-carrier protein] <=> But-2-enoyl-[acyl-carrier protein] + H2O (R04428, EC 4.2.1.59). Catalysed by 3-hydroxyacyl-[acyl-carrier-protein] dehydratase: fabZ (T15_1858).
Step 4: But-2-enoyl-[acyl-carrier protein] => Butyryl-[acp]. Butyryl-[acp] + NAD+ <=> But-2-enoyl-[acyl-carrier protein] + NADH + H+ (R04429, EC 1.3.1.9). Catalysed by enoyl-[acyl-carrier protein] reductase II: T15_0329, T15_1863.
Step 5: Butyryl-[acp] + Malonyl-[acyl-carrier protein] => 3-Oxohexanoyl-[acp]. Butyryl-[acp] + Malonyl-[acyl-carrier protein] <=> 3-Oxohexanoyl-[acp] + CO2 + Acyl-carrier protein (R04952, EC 2.3.1.179). Catalysed by 3-oxoacyl-[acyl-carrier-protein] synthase II: fabF.
Step 6: 3-Oxohexanoyl-[acp] => (3R)-3-Hydroxyhexanoyl-[acyl-carrier protein]. (3R)-3-Hydroxyhexanoyl-[acyl-carrier protein] + NADP+ <=> 3-Oxohexanoyl-[acp] + NADPH + H+ (R04953, EC 1.1.1.100). Catalysed by 3-oxoacyl-[acyl-carrier protein] reductase: fabG, T15_1861.
Step 7: (3R)-3-Hydroxyhexanoyl-[acyl-carrier protein] => trans-Hex-2-enoyl-[acp]. (3R)-3-Hydroxyhexanoyl-[acyl-carrier protein] <=> trans-Hex-2-enoyl-[acp] + H2O (R04954, EC 4.2.1.59). Catalysed by 3-hydroxyacyl-[acyl-carrier-protein] dehydratase: fabZ.
Step 8: trans-Hex-2-enoyl-[acp] => Hexanoyl-[acp]. Hexanoyl-[acp] + NAD+ <=> trans-Hex-2-enoyl-[acp] + NADH + H+ (R04955, EC 1.3.1.9). Catalysed by enoyl-[acyl-carrier protein] reductase II: T15_0329, T15_1863.
Step 9: Hexanoyl-[acp] + Malonyl-[acyl-carrier protein] => 3-Oxooctanoyl-[acp]. Hexanoyl-[acp] + Malonyl-[acyl-carrier protein] <=> 3-Oxooctanoyl-[acp] + CO2 + Acyl-carrier protein (R04957, EC 2.3.1.179). Catalysed by 3-oxoacyl-[acyl-carrier-protein] synthase II: fabF.
Step 10: 3-Oxooctanoyl-[acp] => (3R)-3-Hydroxyoctanoyl-[acyl-carrier protein]. (3R)-3-Hydroxyoctanoyl-[acyl-carrier protein] + NADP+ <=> 3-Oxooctanoyl-[acp] + NADPH + H+ (R04536, EC 1.1.1.100). Catalysed by 3-oxoacyl-[acyl-carrier protein] reductase: fabG, T15_1861.
Step 11: (3R)-3-Hydroxyoctanoyl-[acyl-carrier protein] => trans-Oct-2-enoyl-[acp]. (3R)-3-Hydroxyoctanoyl-[acyl-carrier protein] <=> trans-Oct-2-enoyl-[acp] + H2O (R04537, EC 4.2.1.59). Catalysed by 3-hydroxyacyl-[acyl-carrier-protein] dehydratase: fabZ.
Step 12: trans-Oct-2-enoyl-[acp] => Octanoyl-[acp]. Octanoyl-[acp] + NAD+ <=> trans-Oct-2-enoyl-[acp] + NADH + H+ (R04958, EC 1.3.1.9). Catalysed by enoyl-[acyl-carrier protein] reductase II: T15_0329, T15_1863.
Step 13: Octanoyl-[acp] + Malonyl-[acyl-carrier protein] => 3-Oxodecanoyl-[acp]. Octanoyl-[acp] + Malonyl-[acyl-carrier protein] <=> 3-Oxodecanoyl-[acp] + CO2 + Acyl-carrier protein (R04960, EC 2.3.1.179). Catalysed by 3-oxoacyl-[acyl-carrier-protein] synthase II: fabF.
Step 14: 3-Oxodecanoyl-[acp] => (3R)-3-Hydroxydecanoyl-[acyl-carrier protein]. (3R)-3-Hydroxydecanoyl-[acyl-carrier protein] + NADP+ <=> 3-Oxodecanoyl-[acp] + NADPH (R04534, EC 1.1.1.100). Catalysed by 3-oxoacyl-[acyl-carrier protein] reductase: fabG, T15_1861.
Step 15: (3R)-3-Hydroxydecanoyl-[acyl-carrier protein] => trans-Dec-2-enoyl-[acp]. (3R)-3-Hydroxydecanoyl-[acyl-carrier protein] <=> trans-Dec-2-enoyl-[acp] + H2O (R04535, EC 4.2.1.59). Catalysed by 3-hydroxyacyl-[acyl-carrier-protein] dehydratase: fabZ.
Step 16: trans-Dec-2-enoyl-[acp] => Decanoyl-[acp]. Decanoyl-[acp] + NAD+ <=> trans-Dec-2-enoyl-[acp] + NADH + H+ (R04961, EC 1.3.1.9). Catalysed by enoyl-[acyl-carrier protein] reductase II: T15_0329, T15_1863.
Step 17: Decanoyl-[acp] + Malonyl-[acyl-carrier protein] => 3-Oxododecanoyl-[acp]. Decanoyl-[acp] + Malonyl-[acyl-carrier protein] <=> 3-Oxododecanoyl-[acp] + CO2 + Acyl-carrier protein (R04963, EC 2.3.1.179). Catalysed by 3-oxoacyl-[acyl-carrier-protein] synthase II: fabF.
Step 18: 3-Oxododecanoyl-[acp] => (3R)-3-Hydroxydodecanoyl-[acyl-carrier protein]. (3R)-3-Hydroxydodecanoyl-[acyl-carrier protein] + NADP+ <=> 3-Oxododecanoyl-[acp] + NADPH + H+ (R04964, EC 1.1.1.100). Catalysed by 3-oxoacyl-[acyl-carrier protein] reductase: fabG, T15_1861.
Step 19: (3R)-3-Hydroxydodecanoyl-[acyl-carrier protein] => trans-Dodec-2-enoyl-[acp]. (3R)-3-Hydroxydodecanoyl-[acyl-carrier protein] <=> trans-Dodec-2-enoyl-[acp] + H2O (R04965, EC 4.2.1.59). Catalysed by 3-hydroxyacyl-[acyl-carrier-protein] dehydratase: fabZ.
Step 20: trans-Dodec-2-enoyl-[acp] => Dodecanoyl-[acyl-carrier protein]. Dodecanoyl-[acyl-carrier protein] + NAD+ <=> trans-Dodec-2-enoyl-[acp] + NADH + H+ (R04724, EC 1.3.1.9). Catalysed by enoyl-[acyl-carrier protein] reductase II: T15_0329, T15_1863.
Step 21: Dodecanoyl-[acyl-carrier protein] + Malonyl-[acyl-carrier protein] => 3-Oxotetradecanoyl-[acp]. Dodecanoyl-[acyl-carrier protein] + Malonyl-[acyl-carrier protein] <=> 3-Oxotetradecanoyl-[acp] + CO2 + Acyl-carrier protein (R04726, EC 2.3.1.179). Catalysed by 3-oxoacyl-[acyl-carrier-protein] synthase II: fabF.
Step 22: 3-Oxotetradecanoyl-[acp] => (3R)-3-Hydroxytetradecanoyl-[acyl-carrier protein]. (3R)-3-Hydroxytetradecanoyl-[acyl-carrier protein] + NADP+ <=> 3-Oxotetradecanoyl-[acp] + NADPH + H+ (R04566, EC 1.1.1.100). Catalysed by 3-oxoacyl-[acyl-carrier protein] reductase: fabG, T15_1861.
Step 23: (3R)-3-Hydroxytetradecanoyl-[acyl-carrier protein] => trans-Tetradec-2-enoyl-[acp]. (3R)-3-Hydroxytetradecanoyl-[acyl-carrier protein] <=> trans-Tetradec-2-enoyl-[acp] + H2O (R04568, EC 4.2.1.59). Catalysed by 3-hydroxyacyl-[acyl-carrier-protein] dehydratase: fabZ.
Step 24: trans-Tetradec-2-enoyl-[acp] => Tetradecanoyl-[acp]. Tetradecanoyl-[acp] + NAD+ <=> trans-Tetradec-2-enoyl-[acp] + NADH + H+ (R04966, EC 1.3.1.9). Catalysed by enoyl-[acyl-carrier protein] reductase II: T15_0329, T15_1863.
Step 25: Tetradecanoyl-[acp] + Malonyl-[acyl-carrier protein] => 3-Oxohexadecanoyl-[acp]. Tetradecanoyl-[acp] + Malonyl-[acyl-carrier protein] <=> 3-Oxohexadecanoyl-[acp] + CO2 + Acyl-carrier protein (R04968, EC 2.3.1.179). Catalysed by 3-oxoacyl-[acyl-carrier-protein] synthase II: fabF.
Step 26: 3-Oxohexadecanoyl-[acp] => (3R)-3-Hydroxypalmitoyl-[acyl-carrier protein]. (3R)-3-Hydroxypalmitoyl-[acyl-carrier protein] + NADP+ <=> 3-Oxohexadecanoyl-[acp] + NADPH + H+ (R04543, EC 1.1.1.100). Catalysed by 3-oxoacyl-[acyl-carrier protein] reductase: fabG, T15_1861.
Step 27: (3R)-3-Hydroxypalmitoyl-[acyl-carrier protein] => trans-Hexadec-2-enoyl-[acp]. (3R)-3-Hydroxypalmitoyl-[acyl-carrier protein] <=> trans-Hexadec-2-enoyl-[acp] + H2O (R04544, EC 4.2.1.59). Catalysed by 3-hydroxyacyl-[acyl-carrier-protein] dehydratase: fabZ.
Step 28: trans-Hexadec-2-enoyl-[acp] => Hexadecanoyl-[acp]. Hexadecanoyl-[acp] + NAD+ <=> trans-Hexadec-2-enoyl-[acp] + NADH + H+ (R04969, EC 1.3.1.9). Catalysed by enoyl-[acyl-carrier protein] reductase II: T15_0329, T15_1863.

## Fatty acid biosynthesis, initiation (module M00082, complete in this genome)
Step 1: Acetyl-CoA => Malonyl-CoA. ATP + Acetyl-CoA + HCO3- <=> ADP + Orthophosphate + Malonyl-CoA (R00742, EC 6.4.1.2). Catalysed by acetyl-CoA carboxylase, biotin carboxylase subunit: accC (T15_1857); acetyl-CoA carboxylase carboxyl transferase subunit alpha: accA (T15_1855); acetyl-CoA carboxylase carboxyl transferase subunit beta: accD (T15_1856); acetyl-CoA carboxylase biotin carboxyl carrier protein: accB (T15_1859).
Step 2: Malonyl-CoA => Malonyl-[acyl-carrier protein]. Malonyl-CoA + Acyl-carrier protein <=> CoA + Malonyl-[acyl-carrier protein] (R01626, EC 2.3.1.39). Catalysed by [acyl-carrier-protein] S-malonyltransferase: fabD (T15_1862).
Step 3: From the substrate of step 1: Acetyl-CoA => Acetyl-[acyl-carrier protein]. Reaction R01624. No gene is listed for this step.
Step 4: Acetyl-[acyl-carrier protein] + Malonyl-[acyl-carrier protein] => Acetoacetyl-[acp]. Reaction R04355 (fabF), as in step 1 of module M00083.
Alternative to steps 3-4: Acetyl-CoA + Malonyl-[acyl-carrier protein] => Acetoacetyl-[acp]. Acetyl-CoA + Malonyl-[acyl-carrier protein] <=> Acetoacetyl-[acp] + CoA + CO2 (R10707, EC 2.3.1.180). Catalysed by 3-oxoacyl-[acyl-carrier-protein] synthase III: fabH (T15_1865).

## Further reactions
3-Oxohexanoyl-CoA <=> Butanoyl-CoA + Acetyl-CoA. Acetyl-CoA + Butanoyl-CoA <=> CoA + 3-Oxohexanoyl-CoA (R01177, EC 2.3.1.9). Catalysed by acetyl-CoA C-acetyltransferase: atoB (T15_1653).
Acetoacetyl-CoA <=> Acetyl-CoA. 2 Acetyl-CoA <=> CoA + Acetoacetyl-CoA (R00238, EC 2.3.1.9). Catalysed by acetyl-CoA C-acetyltransferase: atoB.
Hexadecanoyl-[acp] => 3-Oxostearoyl-[acp]. Hexadecanoyl-[acp] + Malonyl-[acyl-carrier protein] <=> 3-Oxostearoyl-[acp] + Acyl-carrier protein + CO2 (R07762, EC 2.3.1.179). Catalysed by 3-oxoacyl-[acyl-carrier-protein] synthase II: fabF.
3-Oxostearoyl-[acp] => (3R)-3-Hydroxyoctadecanoyl-[acyl-carrier protein]. 3-Oxostearoyl-[acp] + NADPH + H+ <=> (3R)-3-Hydroxyoctadecanoyl-[acyl-carrier protein] + NADP+ (R07763, EC 1.1.1.100). Catalysed by 3-oxoacyl-[acyl-carrier protein] reductase: fabG, T15_1861.
(3R)-3-Hydroxyoctadecanoyl-[acyl-carrier protein] => (2E)-Octadecenoyl-[acp]. (3R)-3-Hydroxyoctadecanoyl-[acyl-carrier protein] <=> (2E)-Octadecenoyl-[acp] + H2O (R07764, EC 2.3.1.-, 4.2.1.-). Catalysed by 3-hydroxyacyl-[acyl-carrier-protein] dehydratase: fabZ.
(2E)-Octadecenoyl-[acp] => Octadecanoyl-[acyl-carrier protein]. (2E)-Octadecenoyl-[acp] + NADH + H+ <=> Octadecanoyl-[acyl-carrier protein] + NAD+ (R07765, EC 1.3.1.9). Catalysed by enoyl-[acyl-carrier protein] reductase II: T15_0329, T15_1863.

## Modules complete in this genome
Fatty acid biosynthesis, initiation (M00082)
Fatty acid biosynthesis, elongation (M00083)
